Starch and sucrose metabolism in Lactobacillus taiwanensis
Subsystem of Lactobacillus taiwanensis strain 609u (Tjmoutinho/Lactobacillus), a genome-scale metabolic model of Lactobacillus taiwanensis. It holds 8 reactions and 7 genes.
The model file names no subsystems; reactions are grouped by the subsystem or pathway that their identifiers have in BiGG, VMH, KEGG or MetaCyc, so a group may be only a fragment of its pathway.

1. alpha,alpha-Trehalose:orthophosphate beta-D-glucosyltransferase (rxn01966_c), EC 2.4.1.64
   Phosphate + TRHL ⇌ D-Glucose + beta-D-Glucose 1-phosphate  (cytosol)
   Genes: 508451_._3_._peg_._1129

2. Maltose:phosphate 1-beta-D-glucosyltransferase (rxn01132_c), EC 2.4.1.8
   Phosphate + Maltose ⇌ D-Glucose + beta-D-Glucose 1-phosphate  (cytosol)
   Genes: 508451_._3_._peg_._1129

3. alpha,alpha-Trehalose-6-phosphate phosphoglucohydrolase (rxn00606_c), EC 3.2.1.122, 3.2.1.93
   H2O + Trehalose 6-phosphate ⇌ D-Glucose + D-glucose-6-phosphate  (cytosol)
   Genes: 508451_._3_._peg_._90

4. Maltodextrin glucosidase (maltotriose) (rxn05746_c), EC 2.4.1.8, 3.2.1.20
   H2O + Amylotriose ⇌ D-Glucose + Maltose  (cytosol)
   Genes: 508451_._3_._peg_._1131

5. alpha,alpha-Trehalose glucohydrolase (rxn00007_c), EC 3.2.1.28
   H2O + TRHL ⇌ 2 D-Glucose  (cytosol)
   Genes: 508451_._3_._peg_._2333

6. maltose glucohydrolase (rxn00022_c), EC 3.2.1.20
   H2O + Maltose → 2 D-Glucose  (cytosol)
   Genes: 508451_._3_._peg_._1131 or 508451_._3_._peg_._1272

7. beta-D-Glucose 1-phosphate 1,6-phosphomutase (rxn01967_c), EC 5.4.2.6
   beta-D-Glucose 1-phosphate ⇌ beta-D-Glucose 6-phosphate  (cytosol)
   Genes: 508451_._3_._peg_._1128 or 508451_._3_._peg_._1128

8. 3-phospho-D-glyceroyl-phosphate:alpha-D-glucose-1-phosphate 6-phosphotransferase (rxn01215_c), EC 2.7.1.106
   H+ + Glucose-1-phosphate + 1,3-Bisphospho-D-glycerate ⇌ 3-Phosphoglycerate + alpha-D-glucose-1,6-biphosphate  (cytosol)
   Genes: 508451_._3_._peg_._1807